One subsystem of AGORA2 Helicobacter pylori J99, a genome-scale metabolic model of Helicobacter pylori J99, version 2.01: 3 reactions and 6 genes.
Reactions are grouped by the subsystem they have in other AGORA2 strains.

1. 2-dehydro-3-deoxy-6-phosphogalactonate aldolase, EC 4.1.2.21
   2-Dehydro-3-deoxy-D-galactonate 6-phosphate ⇌ Glyceraldehyde 3-phosphate + Pyruvate  (cytoplasm)
   Genes: WP_000850841.1 or YH61_RS05400
   MetaNetX MNXR55208

2. UTP-Glucose-1-Phosphate Uridylyltransferase, EC 2.7.7.9
   D-Glucose 1-phosphate + H+ + UTP ⇌ Diphosphate + UDPglucose  (cytoplasm)
   Genes: YH61_RS01820 or WP_000591509.1
   MetaNetX MNXR69105

3. UDPglucose 4-Epimerase, EC 5.1.3.2
   UDPglucose ⇌ UDP-D-galactose(2-)  (cytoplasm)
   Genes: YH61_RS07450 or WP_001196175.1
   KEGG R00291; MetaNetX MNXR105057

Subsystem: Galactose metabolism